Latilactobacillus_curvatus_ELA214002_testmultiplegenomes (TheMEMOLab/SalmonMicrobialGenomeAtlas_SMGA): Pyruvate metabolism
Organism: Latilactobacillus curvatus
18 reactions and 25 genes.

1. acetaldehyde dehydrogenase (acetylating) (ACALD), EC 1.2.1.10
   Acetaldehyde + Coenzyme A + Nicotinamide adenine dinucleotide <-> Acetyl-CoA + proton + Nicotinamide adenine dinucleotide - reduced  (cytosol)
   Genes: (Latilactobacillus_curvatus_ELA214002__testmultiplegenomes.RAST.CDS.69 or Latilactobacillus_curvatus_ELA214002__testmultiplegenomes.RAST.CDS.208 or Latilactobacillus_curvatus_ELA214002__testmultiplegenomes.RAST.CDS.368) or Latilactobacillus_curvatus_ELA214002__testmultiplegenomes.RAST.CDS.208

2. phosphotransacetylase (PTAr), EC 2.3.1.8
   Acetyl-CoA + hydrogenphosphate <-> Acetyl phosphate + Coenzyme A  (cytosol)
   Genes: Latilactobacillus_curvatus_ELA214002__testmultiplegenomes.RAST.CDS.742

3. acetate kinase (ACKr), EC 2.7.2.1, 2.7.2.15
   Acetate + ATP <-> Acetyl phosphate + ADP  (cytosol)
   Genes: Latilactobacillus_curvatus_ELA214002__testmultiplegenomes.RAST.CDS.1159 or Latilactobacillus_curvatus_ELA214002__testmultiplegenomes.RAST.CDS.698 or Latilactobacillus_curvatus_ELA214002__testmultiplegenomes.RAST.CDS.944

4. acylphosphatase (2) (ACYP_2), EC 3.6.1.7
   Acetyl phosphate + Water -> Acetate + proton + hydrogenphosphate  (cytosol)
   Genes: Latilactobacillus_curvatus_ELA214002__testmultiplegenomes.RAST.CDS.776

5. alcohol dehydrogenase (glycerol) (ALCD19), EC 1.1.1.21, 1.1.1.72
   D-Glyceraldehyde + proton + Nicotinamide adenine dinucleotide - reduced <-> Glycerol + Nicotinamide adenine dinucleotide  (cytosol)
   Genes: Latilactobacillus_curvatus_ELA214002__testmultiplegenomes.RAST.CDS.69 or Latilactobacillus_curvatus_ELA214002__testmultiplegenomes.RAST.CDS.208 or Latilactobacillus_curvatus_ELA214002__testmultiplegenomes.RAST.CDS.368

6. alcohol dehydrogenase Propanal (ALCDPPAL)
   proton + Nicotinamide adenine dinucleotide - reduced + Propanal <-> Nicotinamide adenine dinucleotide + 1-Propanol  (cytosol)
   Genes: Latilactobacillus_curvatus_ELA214002__testmultiplegenomes.RAST.CDS.368 or Latilactobacillus_curvatus_ELA214002__testmultiplegenomes.RAST.CDS.208 or Latilactobacillus_curvatus_ELA214002__testmultiplegenomes.RAST.CDS.69

7. Dihydroxyacetone phosphotransferase (DHAPT), EC 2.7.1.121
   glycerone + Phosphoenolpyruvate -> Dihydroxyacetone phosphate + Pyruvate  (cytosol)
   Genes: Latilactobacillus_curvatus_ELA214002__testmultiplegenomes.RAST.CDS.1116 or Latilactobacillus_curvatus_ELA214002__testmultiplegenomes.RAST.CDS.993 or Latilactobacillus_curvatus_ELA214002__testmultiplegenomes.RAST.CDS.993 or Latilactobacillus_curvatus_ELA214002__testmultiplegenomes.RAST.CDS.992 or Latilactobacillus_curvatus_ELA214002__testmultiplegenomes.RAST.CDS.991

8. Methylglyoxal Synthase (MGSA), EC 4.2.3.3
   Dihydroxyacetone phosphate -> methylglyoxal + hydrogenphosphate  (cytosol)
   Genes: Latilactobacillus_curvatus_ELA214002__testmultiplegenomes.RAST.CDS.622

9. Lactoylglutathione Lyase (LGTHL), EC 4.4.1.5
   Reduced glutathione + methylglyoxal -> (R)-S-lactoylglutathionate(1-)  (cytosol)
   Genes: Latilactobacillus_curvatus_ELA214002__testmultiplegenomes.RAST.CDS.527

10. 2-aceto-2-hydroxybutanoate synthase (ACHBS), EC 2.2.1.6
   2-Oxobutanoate + proton + Pyruvate -> (S)-2-Aceto-2-hydroxybutanoate + Carbon dioxide  (cytosol)
   Genes: Latilactobacillus_curvatus_ELA214002__testmultiplegenomes.RAST.CDS.127

11. D-Lactate Dehydrogenase (LDH_D), EC 1.1.1.28
   D-lactate + Nicotinamide adenine dinucleotide <-> proton + Nicotinamide adenine dinucleotide - reduced + Pyruvate  (cytosol)
   Genes: Latilactobacillus_curvatus_ELA214002__testmultiplegenomes.RAST.CDS.1792

12. pyruvate dehydrogenase (PDH), EC 1.2.1, 1.2.1.51, 1.2.4.1
   Coenzyme A + Nicotinamide adenine dinucleotide + Pyruvate -> Acetyl-CoA + Carbon dioxide + Nicotinamide adenine dinucleotide - reduced  (cytosol)
   Genes: Latilactobacillus_curvatus_ELA214002__testmultiplegenomes.RAST.CDS.1032 or Latilactobacillus_curvatus_ELA214002__testmultiplegenomes.RAST.CDS.1031 or Latilactobacillus_curvatus_ELA214002__testmultiplegenomes.RAST.CDS.1029 or Latilactobacillus_curvatus_ELA214002__testmultiplegenomes.RAST.CDS.1030

13. pyruvate formate lyase (PFL), EC 2.3.1.54
   Coenzyme A + Pyruvate -> Acetyl-CoA + Formate  (cytosol)
   Genes: Latilactobacillus_curvatus_ELA214002__testmultiplegenomes.RAST.CDS.119

14. pyruvate oxidase (PYROX)
   proton + O2 + hydrogenphosphate + Pyruvate -> Acetyl phosphate + Carbon dioxide + Hydrogen peroxide  (cytosol)
   Genes: Latilactobacillus_curvatus_ELA214002__testmultiplegenomes.RAST.CDS.1630 or Latilactobacillus_curvatus_ELA214002__testmultiplegenomes.RAST.CDS.650

15. D-lactate dehydrogenase (LDH_D2)
   D-lactate + Ubiquinone-8 -> Pyruvate + Ubiquinol-8  (cytosol)
   Genes: Latilactobacillus_curvatus_ELA214002__testmultiplegenomes.RAST.CDS.1792

16. L-Lactate dehydrogenase (ubiquinone) (L_LACD2), EC 1.1.2.3
   L-lactate + Ubiquinone-8 -> Pyruvate + Ubiquinol-8  (cytosol)
   Genes: Latilactobacillus_curvatus_ELA214002__testmultiplegenomes.RAST.CDS.1380

17. L-Lactate dehydrogenase (menaquinone) (L_LACD3), EC 1.1.2.3
   L-lactate + Menaquinone 8 -> Menaquinol 8 + Pyruvate  (cytosol)
   Genes: Latilactobacillus_curvatus_ELA214002__testmultiplegenomes.RAST.CDS.1380

18. Malic Enzyme (NADP) (ME2), EC 1.1.1.40
   L-malate + Nicotinamide adenine dinucleotide phosphate -> Carbon dioxide + Nicotinamide adenine dinucleotide phosphate - reduced + Pyruvate  (cytosol)
   Genes: Latilactobacillus_curvatus_ELA214002__testmultiplegenomes.RAST.CDS.508